One subsystem of AGORA2 Streptococcus agalactiae CCUG 37742, a genome-scale metabolic model of Streptococcus agalactiae CCUG 37742, version 2.01: 17 reactions and 18 genes.

reaction | equation | compartment | EC | gene rule | PMID
N-Acetylglucosamine Kinase | N-acetyl-D-glucosamine + ATP -> N-acetyl-D-glucosamine 6-phosphate(2-) + ADP + H+ | cytosol | 2.7.1.59 | - | -
Phosphoacetylglucosamine Mutase | N-acetyl-D-glucosamine 6-phosphate(2-) <-> N-Acetyl-D-glucosamine 1-phosphate | cytosol | 5.4.2.3 | SAG0065_RS0111160 | -
UDP-N-Acetylglucosamine Diphosphorylase | N-Acetyl-D-glucosamine 1-phosphate + H+ + UTP -> Diphosphate + UDP-N-acetyl-alpha-D-glucosamine(2-) | cytosol | 2.7.7.23 | 1154814.3.194_5_4.peg | -
UDP-N-acetylglucosamine 2-epimerase | UDP-N-acetyl-alpha-D-glucosamine(2-) <-> UDP-N-acetyl-D-mannosamine | cytosol | 5.1.3.14 | WP_000717640.1 or SAG0065_RS113215 | -
beta-1,4-N-acetylmannosaminyltransferase | UDP-N-acetyl-D-mannosamine + Undecaprenyl diphospho N-acetyl-glucosamine <-> N-Acetyl-beta-D-mannosaminyl-1,4-N-acetyl-D- glucosaminyldiphosphoundecaprenol + H+ + UDP | cytosol | 2.4.1.187 | - | -
UDP-N-acetyl-D-glucosamine 2-epimerase (Hydrolysis) | H2O + UDP-N-acetyl-alpha-D-glucosamine(2-) <-> N-acetyl-D-mannosamine + H+ + UDP | cytosol | 3.2.1.183, 5.1.3.14, 5.1.3.7 | SAG0065_RS113215 or WP_000717640.1 | -
N-acetylneuraminate synthase | N-acetyl-D-mannosamine + H2O + Phosphoenolpyruvate -> N-acetylneuraminate + phosphate | cytosol | 2.5.1.56, 4.1.3.19 | SAG0065_RS113210 or WP_000262516.1 | -
N-Acetylneuraminate lyase | N-acetylneuraminate -> N-acetyl-D-mannosamine + Pyruvate | cytosol | 4.1.3.3 | (WP_000654092.1 or SAG0065_RS119340) or (WP_000654092.1 or SAG0065_RS119340) | -
N-Acetyl-D-Mannosamine Kinase | N-acetyl-D-mannosamine + ATP -> N-acetyl-D-mannosamine 6-phosphate(2-) + ADP + H+ | cytosol | 2.7.1.60 | SAG0065_RS119335 | -
N-acetylmannosamine 6-phosphate epimerase | N-acetyl-D-mannosamine 6-phosphate(2-) <-> N-acetyl-D-glucosamine 6-phosphate(2-) | cytosol | 5.1.3.9 | WP_001120330.1 or SAG0065_RS119370 | -
N-Acetylglucosamine-6-Phosphate Deacetylase | N-acetyl-D-glucosamine 6-phosphate(2-) + H2O -> Acetate + D-Glucosamine 6-phosphate | cytosol | 3.5.1.25 | nagA or SAG0065_RS115345 | -
Glucosamine-6-Phosphate Deaminase | D-Glucosamine 6-phosphate + H2O -> D-Fructose 6-phosphate + Ammonium | cytosol | 3.5.99.6 | - | -
Glutamine-Fructose-6-Phosphate Transaminase | D-Fructose 6-phosphate + L-glutamine -> D-Glucosamine 6-phosphate + L-glutamate | cytosol | 2.6.1.16 | 1154814.3.1842.peg | -
CMP Sialic Acid Synthase | N-acetylneuraminate + CTP -> CMP-N-acetyl-beta-neuraminate(2-) + Diphosphate | cytosol | 2.7.7.43 | SAG0065_RS113225 | -
UDP-N-Acetylglucosamine 4-Epimerase | UDP-N-acetyl-alpha-D-glucosamine(2-) <-> UDP-N-acetyl-D-galactosamine(2-) | cytosol | 5.1.3.7 | SAG0065_RS116080 | -
UDP-N-acetylglucosamine 1-carboxyvinyltransferase (EC 2.5.1.7) | Phosphoenolpyruvate + UDP-N-acetyl-alpha-D-glucosamine(2-) <-> phosphate + UDP-N-acetyl-3-O-(1-carboxyvinyl)-D-glucosamine | cytosol | 2.5.1.7 | murA or SAG0065_RS112690 | -
UDPglucosamine 4-epimerase | UDP-glucosamine <-> UDP-galactosamine | cytosol | - | SAG0065_RS116080 | -

Subsystem: Aminosugar metabolism